Fructose and mannose metabolism in Lactobacillus taiwanensis
Subsystem of Lactobacillus taiwanensis strain 114t (Tjmoutinho/Lactobacillus), a genome-scale metabolic model of Lactobacillus taiwanensis. It holds 6 reactions and 7 genes.
The model file names no subsystems; reactions are grouped by the subsystem or pathway that their identifiers have in BiGG, VMH, KEGG or MetaCyc, so a group may be only a fragment of its pathway.

1. ATP:6-deoxy-L-galactose 1-phosphotransferase (rxn02262_c), EC 2.7.1.52
   ATP + L-Fucose <=> ADP + H+ + L-Fucose 1-phosphate  (cytosol)
   Genes: 508451_._11_._peg_._2101

2. ATP:D-fructose 1-phosphotransferase (rxn00627_c), EC 2.7.1.3
   ATP + D-Fructose <=> ADP + H+ + D-fructose-1-phosphate  (cytosol)
   Genes: 508451_._11_._peg_._453

3. ATP:D-fructose-1-phosphate 6-phosphotransferase (rxn01492_c), EC 2.7.1.56
   ATP + D-fructose-1-phosphate <=> ADP + H+ + D-fructose-1,6-bisphosphate  (cytosol)
   Genes: 508451_._11_._peg_._2101 or 508451_._11_._peg_._7

4. D-Fructose 1-phosphate D-glyceraldehyde-3-phosphate-lyase (rxn01870_c), EC 4.1.2.13
   D-fructose-1-phosphate <=> Glycerone-phosphate + D-Glyceraldehyde  (cytosol)
   Genes: 508451_._11_._peg_._412

5. L-Rhamnulose-1-phosphate lactaldehyde-lyase (rxn01621_c), EC 4.1.2.19
   L-Rhamnulose 1-phosphate <=> Glycerone-phosphate + L-Lactaldehyde  (cytosol)
   Genes: 508451_._11_._peg_._680 or 508451_._11_._peg_._690

6. ATP:D-glyceraldehyde 3-phosphotransferase (rxn00780_c), EC 2.7.1.28
   ATP + D-Glyceraldehyde <=> ADP + H+ + Glyceraldehyde3-phosphate  (cytosol)
   Genes: 508451_._11_._peg_._372

Genes: 508451_._11_._peg_._372, 508451_._11_._peg_._2101, 508451_._11_._peg_._7, 508451_._11_._peg_._453, 508451_._11_._peg_._412, 508451_._11_._peg_._680, 508451_._11_._peg_._690